Metabolic pathways - Bacillus sp. E25 (part 4 of 8)
KEGG pathway baez01100
Organism: Bacillus sp. E25 (Prokaryotes > Bacteria > Bacilli > Bacillus)
Projected from a reference pathway through KEGG orthologs, so not all of it need apply to this organism.

Thiamine salvage pathway, HMP/HET => TMP (module M00899, complete in this genome)
(4) 4-Amino-5-hydroxymethyl-2-methylpyrimidine diphosphate + 4-Methyl-5-(2-phosphooxyethyl)thiazole <=> Thiamin monophosphate. 4-Amino-5-hydroxymethyl-2-methylpyrimidine diphosphate + 4-Methyl-5-(2-phosphooxyethyl)thiazole <=> Diphosphate + Thiamin monophosphate (R03223, EC 2.5.1.3). Catalysed by thiamine-phosphate pyrophosphorylase: DPQ26_02425.

C10-C20 isoprenoid biosynthesis, bacteria (module M00364, complete in this genome)
(1) Dimethylallyl diphosphate + Isopentenyl diphosphate <=> Geranyl diphosphate. Dimethylallyl diphosphate + Isopentenyl diphosphate <=> Diphosphate + Geranyl diphosphate (R01658, EC 2.5.1.1). Catalysed by geranylgeranyl diphosphate synthase, type II: DPQ26_23825.
(2) Geranyl diphosphate + Isopentenyl diphosphate <=> trans,trans-Farnesyl diphosphate. Geranyl diphosphate + Isopentenyl diphosphate <=> Diphosphate + trans,trans-Farnesyl diphosphate (R02003, EC 2.5.1.10). Catalysed by geranylgeranyl diphosphate synthase, type II: DPQ26_23825.
(3) trans,trans-Farnesyl diphosphate + Isopentenyl diphosphate <=> Geranylgeranyl diphosphate. trans,trans-Farnesyl diphosphate + Isopentenyl diphosphate <=> Diphosphate + Geranylgeranyl diphosphate (R02061, EC 2.5.1.29). Catalysed by geranylgeranyl diphosphate synthase, type II: DPQ26_23825.

Proline biosynthesis, glutamate => proline (module M00015, complete in this genome)
(1) L-Glutamate <=> L-Glutamyl 5-phosphate. ATP + L-Glutamate <=> ADP + L-Glutamyl 5-phosphate (R00239, EC 2.7.2.11). Catalysed by glutamate 5-kinase: DPQ26_16275.
(2) L-Glutamyl 5-phosphate <=> L-Glutamate 5-semialdehyde. L-Glutamate 5-semialdehyde + Orthophosphate + NADP+ <=> L-Glutamyl 5-phosphate + NADPH + H+ (R03313, EC 1.2.1.41). Catalysed by glutamate-5-semialdehyde dehydrogenase: DPQ26_16270.
(3) L-Glutamate 5-semialdehyde <=> (S)-1-Pyrroline-5-carboxylate. L-Glutamate 5-semialdehyde <=> (S)-1-Pyrroline-5-carboxylate + H2O (R03314). Non-enzymatic.
(4) (S)-1-Pyrroline-5-carboxylate <=> L-Proline. Reaction R01251 (DPQ26_01455, DPQ26_16280, DPQ26_23605), as in step 3 of module M00972.

Pyruvate oxidation, pyruvate => acetyl-CoA (module M00307, complete in this genome)
(1) Pyruvate + Thiamin diphosphate => 2-(alpha-Hydroxyethyl)thiamine diphosphate. Pyruvate + Thiamin diphosphate <=> 2-(alpha-Hydroxyethyl)thiamine diphosphate + CO2 (R00014, EC 1.2.4.1, 2.2.1.6). Catalysed by pyruvate dehydrogenase E1 component subunit alpha: pdhA (DPQ26_22760); pyruvate dehydrogenase E1 component subunit beta: DPQ26_22755; acetolactate synthase I/II/III large subunit: alsS, DPQ26_07405, DPQ26_09350; acetolactate synthase I/III small subunit: DPQ26_07410, DPQ26_09355.
(2) 2-(alpha-Hydroxyethyl)thiamine diphosphate + Enzyme N6-(lipoyl)lysine <=> [Dihydrolipoyllysine-residue acetyltransferase] S-acetyldihydrolipoyllysine + Thiamin diphosphate (R03270, EC 1.2.4.1). Catalysed by pyruvate dehydrogenase E1 component subunit alpha: pdhA; pyruvate dehydrogenase E1 component subunit beta: DPQ26_22755.
(3) [Dihydrolipoyllysine-residue acetyltransferase] S-acetyldihydrolipoyllysine => Acetyl-CoA + Enzyme N6-(dihydrolipoyl)lysine. Acetyl-CoA + Enzyme N6-(dihydrolipoyl)lysine <=> CoA + [Dihydrolipoyllysine-residue acetyltransferase] S-acetyldihydrolipoyllysine (R02569, EC 2.3.1.12). Catalysed by pyruvate dehydrogenase E2 component (dihydrolipoyllysine-residue acetyltransferase): DPQ26_15280, DPQ26_22750.
* Alternative to steps 1-3: Pyruvate <=> Acetyl-CoA. Pyruvate + CoA + NAD+ <=> Acetyl-CoA + CO2 + NADH + H+ (R00209, EC 1.2.1.104). Catalysed by pyruvate dehydrogenase E1 component subunit alpha: pdhA; pyruvate dehydrogenase E1 component subunit beta: DPQ26_22755; dihydrolipoyl dehydrogenase: lpdA; pyruvate dehydrogenase E2 component (dihydrolipoyllysine-residue acetyltransferase): DPQ26_15280, DPQ26_22750. Alternatively: 2 Reduced ferredoxin + Acetyl-CoA + CO2 + 2 H+ <=> 2 Oxidized ferredoxin + Pyruvate + CoA (R01196, EC 1.2.7.11). Catalysed by 2-oxoglutarate/2-oxoacid ferredoxin oxidoreductase subunit alpha: DPQ26_21755; 2-oxoglutarate/2-oxoacid ferredoxin oxidoreductase subunit beta: DPQ26_21750.
(4) Enzyme N6-(dihydrolipoyl)lysine <=> Enzyme N6-(lipoyl)lysine. Reaction R07618 (lpdA), as in step 6 of module M00009.

Phosphatidylethanolamine (PE) biosynthesis, PA => PS => PE (module M00093, complete in this genome)
(1) Phosphatidate <=> CDP-diacylglycerol. CTP + Phosphatidate <=> Diphosphate + CDP-diacylglycerol (R01799, EC 2.7.7.41). Catalysed by phosphatidate cytidylyltransferase: DPQ26_21995.
(2) CDP-diacylglycerol <=> Phosphatidylserine. CDP-diacylglycerol + L-Serine <=> CMP + Phosphatidylserine (R01800, EC 2.7.8.8). Catalysed by CDP-diacylglycerol---serine O-phosphatidyltransferase: pssA (DPQ26_05230), pssA (DPQ26_07500).
(3) Phosphatidylserine <=> Phosphatidylethanolamine. Phosphatidylserine <=> Phosphatidylethanolamine + CO2 (R02055, EC 4.1.1.65). Catalysed by phosphatidylserine decarboxylase: DPQ26_24625.

Arginine biosynthesis, ornithine => arginine (module M00844, complete in this genome)
(1) Carbamoyl phosphate + L-Ornithine <=> L-Citrulline. Carbamoyl phosphate + L-Ornithine <=> Orthophosphate + L-Citrulline (R01398, EC 2.1.3.3). Catalysed by ornithine carbamoyltransferase: argF (DPQ26_02365), argF (DPQ26_23565).
(2) L-Citrulline + L-Aspartate <=> N-(L-Arginino)succinate. ATP + L-Citrulline + L-Aspartate <=> AMP + Diphosphate + N-(L-Arginino)succinate (R01954, EC 6.3.4.5). Catalysed by argininosuccinate synthase: DPQ26_26035.
(3) N-(L-Arginino)succinate <=> L-Arginine + Fumarate. N-(L-Arginino)succinate <=> Fumarate + L-Arginine (R01086, EC 4.3.2.1). Catalysed by argininosuccinate lyase: DPQ26_20570, argH (DPQ26_26030).

Lipoic acid biosynthesis, animals and bacteria, octanoyl-ACP => dihydrolipoyl-H => dihydrolipoyl-E2 (module M00883, complete in this genome)
(1) Octanoyl-[acp] <=> [Glycine cleavage system H]-N6-octanoyl-L-lysine. Octanoyl-[acp] + Glycine cleavage system H <=> [Glycine cleavage system H]-N6-octanoyl-L-lysine + Acyl-carrier protein (R12428, EC 2.3.1.181). Catalysed by lipoyl(octanoyl) transferase: DPQ26_23985.
(2) [Glycine cleavage system H]-N6-octanoyl-L-lysine <=> Dihydrolipoylprotein. [Glycine cleavage system H]-N6-octanoyl-L-lysine + [Fe-S] cluster scaffold protein carrying a [4Fe-4S]2+ cluster + 2 S-Adenosyl-L-methionine + 2 Reduced [2Fe-2S] ferredoxin + 8 H+ <=> Dihydrolipoylprotein + [Fe-S] cluster scaffold protein + 2 Hydrogen sulfide + 4 Fe2+ + 2 L-Methionine + 2 5'-Deoxyadenosine + 2 Oxidized [2Fe-2S] ferredoxin (R12424, EC 2.8.1.8). Catalysed by lipoyl synthase: lipA (DPQ26_27855).
(3) Dihydrolipoylprotein <=> Enzyme N6-(dihydrolipoyl)lysine. Dihydrolipoylprotein + Lipoyl-carrier protein E2 <=> Glycine cleavage system H + Enzyme N6-(dihydrolipoyl)lysine (R12432, EC 2.3.1.204). Catalysed by lipoyl-[GcvH]:protein N-lipoyltransferase: DPQ26_29900.

GDP-Man biosynthesis, Fru-6P => GDP-Man (module M01000, complete in this genome)
(1) D-Fructose 6-phosphate <=> D-Mannose 6-phosphate. D-Mannose 6-phosphate <=> D-Fructose 6-phosphate (R00772, EC 5.3.1.8). Catalysed by mannose-6-phosphate isomerase: manA (DPQ26_18105).
(2) D-Mannose 6-phosphate <=> D-Mannose 1-phosphate (R01818, EC 5.4.2.8). Catalysed by mannose-1-phosphate guanylyltransferase / phosphomannomutase: DPQ26_24275.
(3) D-Mannose 1-phosphate <=> GDP-mannose. GTP + D-Mannose 1-phosphate <=> Diphosphate + GDP-mannose (R00885, EC 2.7.7.13). Catalysed by mannose-1-phosphate guanylyltransferase / phosphomannomutase: DPQ26_24275.

Cysteine biosynthesis, serine => cysteine (module M00021, complete in this genome)
(1) L-Serine <=> O-Acetyl-L-serine. L-Serine + Acetyl-CoA <=> O-Acetyl-L-serine + CoA (R00586, EC 2.3.1.30). Catalysed by serine O-acetyltransferase: cysE (DPQ26_00605).
(2) O-Acetyl-L-serine + Hydrogen sulfide <=> L-Cysteine. O-Acetyl-L-serine + Hydrogen sulfide <=> L-Cysteine + Acetate (R00897, EC 2.5.1.47). Catalysed by cysteine synthase: DPQ26_16050.

Phosphate acetyltransferase-acetate kinase pathway, acetyl-CoA => acetate (module M00579, complete in this genome)
(1) Acetyl-CoA <=> Acetyl phosphate. Acetyl-CoA + Orthophosphate <=> CoA + Acetyl phosphate (R00230, EC 2.3.1.8). Catalysed by phosphate acetyltransferase: pta (DPQ26_29905).
(2) Acetyl phosphate <=> Acetate. ATP + Acetate <=> ADP + Acetyl phosphate (R00315, EC 2.7.2.1). Catalysed by acetate kinase: DPQ26_26075.

UDP-QuiNAc biosynthesis, UDP-GlcNAc => UDP-QuiNAc (module M01009, complete in this genome)
(1) UDP-N-acetyl-alpha-D-glucosamine <=> UDP-2-acetamido-4-dehydro-2,6-dideoxyglucose. UDP-N-acetyl-alpha-D-glucosamine <=> UDP-2-acetamido-4-dehydro-2,6-dideoxyglucose + H2O (R10266, EC 4.2.1.135). Catalysed by UDP-N-acetylglucosamine 4,6-dehydratase: DPQ26_29330; UDP-N-acetylglucosamine 4,6-dehydratase: DPQ26_21635.
(2) UDP-2-acetamido-4-dehydro-2,6-dideoxyglucose <=> UDP-2-acetamido-2,6-dideoxy-alpha-D-glucose. UDP-2-acetamido-4-dehydro-2,6-dideoxyglucose + NADPH + H+ <=> UDP-2-acetamido-2,6-dideoxy-alpha-D-glucose + NADP+ (R12556, EC 1.1.1.-). Catalysed by UDP-4-keto-6-deoxy-GlcNAc-4-reductase: DPQ26_21630.

UDP-XylNAc biosynthesis, UDP-GlcNAc => UDP-XylNAc (module M01005, complete in this genome)
(1) UDP-N-acetyl-alpha-D-glucosamine <=> UDP-N-acetyl-2-amino-2-deoxy-D-glucuronate. UDP-N-acetyl-alpha-D-glucosamine + 2 NAD+ + H2O <=> UDP-N-acetyl-2-amino-2-deoxy-D-glucuronate + 2 NADH + 2 H+ (R00421, EC 1.1.1.136). Catalysed by UDP-N-acetyl-D-glucosamine dehydrogenase: DPQ26_02780, DPQ26_13650.
(2) UDP-N-acetyl-2-amino-2-deoxy-D-glucuronate <=> UDP-N-acetyl-alpha-D-xylosamine. UDP-N-acetyl-2-amino-2-deoxy-D-glucuronate <=> UDP-N-acetyl-alpha-D-xylosamine + CO2 (R13350, EC 4.1.1.128). Catalysed by UDP-N-acetyl-alpha-D-glucosaminuronate decarboxylase: DPQ26_02785.

beta-Oxidation (module M00087, partly present)
(1) Palmitoyl-CoA <=> trans-Hexadec-2-enoyl-CoA. Reaction R01279. No gene is listed for this step.
(2) trans-Hexadec-2-enoyl-CoA <=> (S)-3-Hydroxyhexadecanoyl-CoA. (S)-3-Hydroxyhexadecanoyl-CoA <=> trans-Hexadec-2-enoyl-CoA + H2O (R04738, EC 4.2.1.17). Catalysed by enoyl-CoA hydratase: DPQ26_25500.
(3) (S)-3-Hydroxyhexadecanoyl-CoA <=> 3-Oxopalmitoyl-CoA. (S)-3-Hydroxyhexadecanoyl-CoA + NAD+ <=> 3-Oxopalmitoyl-CoA + NADH + H+ (R04737, EC 1.1.1.35). Catalysed by 3-hydroxyacyl-CoA dehydrogenase: DPQ26_28015.
(4) 3-Oxopalmitoyl-CoA <=> Tetradecanoyl-CoA + Acetyl-CoA. Tetradecanoyl-CoA + Acetyl-CoA <=> CoA + 3-Oxopalmitoyl-CoA (R03991, EC 2.3.1.16). Catalysed by acetyl-CoA acyltransferase: DPQ26_28010.
(5) Tetradecanoyl-CoA <=> trans-Tetradec-2-enoyl-CoA. Reaction R03990. No gene is listed for this step.
(6) trans-Tetradec-2-enoyl-CoA <=> (S)-3-Hydroxytetradecanoyl-CoA. (S)-3-Hydroxytetradecanoyl-CoA <=> trans-Tetradec-2-enoyl-CoA + H2O (R04740, EC 4.2.1.17). Catalysed by enoyl-CoA hydratase: DPQ26_25500.
(7) (S)-3-Hydroxytetradecanoyl-CoA <=> 3-Oxotetradecanoyl-CoA. (S)-3-Hydroxytetradecanoyl-CoA + NAD+ <=> 3-Oxotetradecanoyl-CoA + NADH (R04739, EC 1.1.1.35). Catalysed by 3-hydroxyacyl-CoA dehydrogenase: DPQ26_28015.
(8) 3-Oxotetradecanoyl-CoA <=> Lauroyl-CoA + Acetyl-CoA. Lauroyl-CoA + Acetyl-CoA <=> CoA + 3-Oxotetradecanoyl-CoA (R03858, EC 2.3.1.16). Catalysed by acetyl-CoA acyltransferase: DPQ26_28010.
(9) Lauroyl-CoA <=> 2-trans-Dodecenoyl-CoA. Reaction R03857. No gene is listed for this step.
(10) 2-trans-Dodecenoyl-CoA <=> (S)-3-Hydroxydodecanoyl-CoA. (S)-3-Hydroxydodecanoyl-CoA <=> 2-trans-Dodecenoyl-CoA + H2O (R04170, EC 4.2.1.17). Catalysed by enoyl-CoA hydratase: DPQ26_25500.
(11) (S)-3-Hydroxydodecanoyl-CoA <=> 3-Oxododecanoyl-CoA. (S)-3-Hydroxydodecanoyl-CoA + NAD+ <=> 3-Oxododecanoyl-CoA + NADH + H+ (R04741, EC 1.1.1.35). Catalysed by 3-hydroxyacyl-CoA dehydrogenase: DPQ26_28015.
(12) 3-Oxododecanoyl-CoA <=> Decanoyl-CoA + Acetyl-CoA. Decanoyl-CoA + Acetyl-CoA <=> CoA + 3-Oxododecanoyl-CoA (R04742, EC 2.3.1.16). Catalysed by acetyl-CoA acyltransferase: DPQ26_28010.
(13) Decanoyl-CoA <=> trans-Dec-2-enoyl-CoA. Reaction R04754. No gene is listed for this step.
(14) trans-Dec-2-enoyl-CoA <=> (S)-Hydroxydecanoyl-CoA. (S)-Hydroxydecanoyl-CoA <=> trans-Dec-2-enoyl-CoA + H2O (R04744, EC 4.2.1.17). Catalysed by enoyl-CoA hydratase: DPQ26_25500.
(15) (S)-Hydroxydecanoyl-CoA <=> 3-Oxodecanoyl-CoA. (S)-Hydroxydecanoyl-CoA + NAD+ <=> 3-Oxodecanoyl-CoA + NADH + H+ (R04743, EC 1.1.1.35). Catalysed by 3-hydroxyacyl-CoA dehydrogenase: DPQ26_28015.
(16) 3-Oxodecanoyl-CoA <=> Octanoyl-CoA + Acetyl-CoA. Octanoyl-CoA + Acetyl-CoA <=> CoA + 3-Oxodecanoyl-CoA (R03778, EC 2.3.1.16). Catalysed by acetyl-CoA acyltransferase: DPQ26_28010.
(17) Octanoyl-CoA <=> trans-Oct-2-enoyl-CoA. Reaction R03777. No gene is listed for this step.
(18) trans-Oct-2-enoyl-CoA <=> (S)-3-Hydroxyoctanoyl-CoA. (S)-3-Hydroxyoctanoyl-CoA <=> trans-Oct-2-enoyl-CoA + H2O (R04746, EC 4.2.1.17). Catalysed by enoyl-CoA hydratase: DPQ26_25500.
(19) (S)-3-Hydroxyoctanoyl-CoA <=> 3-Oxooctanoyl-CoA. (S)-3-Hydroxyoctanoyl-CoA + NAD+ <=> 3-Oxooctanoyl-CoA + NADH + H+ (R04745, EC 1.1.1.35). Catalysed by 3-hydroxyacyl-CoA dehydrogenase: DPQ26_28015.
(20) 3-Oxooctanoyl-CoA <=> Hexanoyl-CoA + Acetyl-CoA. Hexanoyl-CoA + Acetyl-CoA <=> CoA + 3-Oxooctanoyl-CoA (R04747, EC 2.3.1.16). Catalysed by acetyl-CoA acyltransferase: DPQ26_28010.
(21) Hexanoyl-CoA <=> trans-Hex-2-enoyl-CoA. Hexanoyl-CoA + FAD <=> trans-Hex-2-enoyl-CoA + FADH2 (R04751, EC 1.3.8.1). Catalysed by butyryl-CoA dehydrogenase: DPQ26_29685.
(22) trans-Hex-2-enoyl-CoA <=> (S)-Hydroxyhexanoyl-CoA. Reaction R04749. No gene is listed for this step.
(23) (S)-Hydroxyhexanoyl-CoA <=> 3-Oxohexanoyl-CoA. (S)-Hydroxyhexanoyl-CoA + NAD+ <=> 3-Oxohexanoyl-CoA + NADH + H+ (R04748, EC 1.1.1.35). Catalysed by 3-hydroxyacyl-CoA dehydrogenase: DPQ26_28015.
(24) 3-Oxohexanoyl-CoA <=> Butanoyl-CoA + Acetyl-CoA. Acetyl-CoA + Butanoyl-CoA <=> CoA + 3-Oxohexanoyl-CoA (R01177, EC 2.3.1.16, 2.3.1.9). Catalysed by acetyl-CoA C-acetyltransferase: DPQ26_20955, DPQ26_23020, DPQ26_29700; acetyl-CoA acyltransferase: DPQ26_28010.
(25) Butanoyl-CoA <=> Crotonoyl-CoA. Butanoyl-CoA + FAD <=> FADH2 + Crotonoyl-CoA (R01175, EC 1.3.8.1). Catalysed by butyryl-CoA dehydrogenase: DPQ26_29685.
(26) Crotonoyl-CoA <=> (S)-3-Hydroxybutanoyl-CoA. (S)-3-Hydroxybutanoyl-CoA <=> Crotonoyl-CoA + H2O (R03026, EC 4.2.1.150, 4.2.1.17). Catalysed by short-chain-enoyl-CoA hydratase: DPQ26_13980; enoyl-CoA hydratase: DPQ26_25500.
(27) (S)-3-Hydroxybutanoyl-CoA <=> Acetoacetyl-CoA. (S)-3-Hydroxybutanoyl-CoA + NAD+ <=> Acetoacetyl-CoA + NADH + H+ (R01975, EC 1.1.1.35). Catalysed by 3-hydroxyacyl-CoA dehydrogenase: DPQ26_28015.
(28) Acetoacetyl-CoA <=> Acetyl-CoA. 2 Acetyl-CoA <=> CoA + Acetoacetyl-CoA (R00238, EC 2.3.1.16, 2.3.1.9). Catalysed by acetyl-CoA C-acetyltransferase: DPQ26_20955, DPQ26_23020, DPQ26_29700; acetyl-CoA acyltransferase: DPQ26_28010.

Heme biosynthesis, plants and bacteria, glutamate => heme (module M00121, partly present)
(1) L-Glutamate <=> L-Glutamyl-tRNA(Glu). tRNA(Glu) + L-Glutamate + ATP <=> L-Glutamyl-tRNA(Glu) + Diphosphate + AMP (R05578, EC 6.1.1.24). Catalysed by nondiscriminating glutamyl-tRNA synthetase: DPQ26_00600.
(2) L-Glutamyl-tRNA(Glu) <=> (S)-4-Amino-5-oxopentanoate. Reaction R04109 (DPQ26_25265), as in step 1 of module M00926.
(3) (S)-4-Amino-5-oxopentanoate <=> 5-Aminolevulinate. Reaction R02272 (DPQ26_02905, DPQ26_25240), as in step 2 of module M00926.
(4) 5-Aminolevulinate <=> Porphobilinogen. Reaction R00036 (DPQ26_25245), as in step 3 of module M00926.
(5) Porphobilinogen <=> Hydroxymethylbilane. Reaction R00084 (DPQ26_25255), as in step 4 of module M00926.
(6) Hydroxymethylbilane <=> Uroporphyrinogen III. Reaction R03165 (DPQ26_25250, DPQ26_10835), as in step 5 of module M00926.
(7) Uroporphyrinogen III <=> Coproporphyrinogen III. Reaction R03197 (DPQ26_05795), as in step 6 of module M00926.
(8) Coproporphyrinogen III <=> Protoporphyrinogen IX. Coproporphyrinogen III + 2 S-Adenosyl-L-methionine <=> Protoporphyrinogen IX + 2 CO2 + 2 L-Methionine + 2 5'-Deoxyadenosine (R06895, EC 1.3.98.3). Catalysed by oxygen-independent coproporphyrinogen III oxidase: DPQ26_04650, DPQ26_24520.
(9) Protoporphyrinogen IX <=> Protoporphyrin. Protoporphyrinogen IX + 3 Oxygen <=> Protoporphyrin + 3 Hydrogen peroxide (R03222, EC 1.3.3.4). Catalysed by protoporphyrinogen/coproporphyrinogen III oxidase: DPQ26_05805, DPQ26_11890.
(10) Protoporphyrin <=> Heme. Protoporphyrin + Fe2+ <=> Heme + 2 H+ (R00310, EC 4.98.1.1). Catalysed by protoporphyrin/coproporphyrin ferrochelatase: hemH.

Lysine biosynthesis, succinyl-DAP pathway, aspartate => lysine (module M00016, partly present)
(1) L-Aspartate <=> 4-Phospho-L-aspartate. Reaction R00480 (DPQ26_09205, DPQ26_21885), as in step 1 of module M00017.
(2) 4-Phospho-L-aspartate <=> L-Aspartate 4-semialdehyde. Reaction R02291 (DPQ26_11935, asd), as in step 2 of module M00017.
(3) L-Aspartate 4-semialdehyde <=> (2S,4S)-4-Hydroxy-2,3,4,5-tetrahydrodipicolinate. Reaction R10147 (dapA, DPQ26_21880), as in step 3 of module M00525.
(4) (2S,4S)-4-Hydroxy-2,3,4,5-tetrahydrodipicolinate <=> 2,3,4,5-Tetrahydrodipicolinate. Reaction R04198 (DPQ26_08070), as in step 4 of module M00525. Alternatively: Reaction R04199 (DPQ26_08070), as in step 4 of module M00525.
(5) 2,3,4,5-Tetrahydrodipicolinate <=> N-Succinyl-2-L-amino-6-oxoheptanedioate. Reaction R04365. No gene is listed for this step.
(6) N-Succinyl-2-L-amino-6-oxoheptanedioate <=> N-Succinyl-LL-2,6-diaminoheptanedioate. N-Succinyl-LL-2,6-diaminoheptanedioate + 2-Oxoglutarate <=> N-Succinyl-2-L-amino-6-oxoheptanedioate + L-Glutamate (R04475, EC 2.6.1.17). Catalysed by acetylornithine/N-succinyldiaminopimelate aminotransferase: DPQ26_16420, DPQ26_23570.
(7) N-Succinyl-LL-2,6-diaminoheptanedioate <=> LL-2,6-Diaminoheptanedioate. N-Succinyl-LL-2,6-diaminoheptanedioate + H2O <=> Succinate + LL-2,6-Diaminoheptanedioate (R02734, EC 3.5.1.18). Catalysed by succinyl-diaminopimelate desuccinylase: pepV (DPQ26_26440).
(8) LL-2,6-Diaminoheptanedioate <=> meso-2,6-Diaminoheptanedioate. Reaction R02735 (DPQ26_27665), as in step 8 of module M00525.
(9) meso-2,6-Diaminoheptanedioate <=> L-Lysine. Reaction R00451 (lysA), as in step 9 of module M00525.

Thiamine biosynthesis, prokaryotes, AIR (+ DXP/glycine) => TMP/TPP (module M00895, partly present)
(1) Sulfur-carrier protein <=> Adenylyl-[sulfur-carrier protein]. Sulfur-carrier protein + ATP <=> Adenylyl-[sulfur-carrier protein] + Diphosphate (R07459, EC 2.7.7.73). Catalysed by sulfur carrier protein ThiS adenylyltransferase: thiF (DPQ26_04010).
(2) Adenylyl-[sulfur-carrier protein] <=> Thiocarboxy-[sulfur-carrier protein]. [Enzyme]-S-sulfanylcysteine + Adenylyl-[sulfur-carrier protein] + Reduced acceptor <=> AMP + Thiocarboxy-[sulfur-carrier protein] + [Enzyme]-cysteine + Acceptor (R07461, EC 2.8.1.4). Catalysed by tRNA uracil 4-sulfurtransferase: thiI (DPQ26_26125).
(3) New starting compound: Glycine <=> Iminoglycine. Glycine + Oxygen <=> Iminoglycine + Hydrogen peroxide (R07463, EC 1.4.3.19). Catalysed by glycine oxidase: thiO (DPQ26_03995).
(4) 1-Deoxy-D-xylulose 5-phosphate + Iminoglycine + Thiocarboxy-[sulfur-carrier protein] <=> 2-[(2R,5Z)-2-Carboxy-4-methylthiazol-5(2H)-ylidene]ethyl phosphate. 1-Deoxy-D-xylulose 5-phosphate + Iminoglycine + Thiocarboxy-[sulfur-carrier protein] <=> 2-[(2R,5Z)-2-Carboxy-4-methylthiazol-5(2H)-ylidene]ethyl phosphate + Sulfur-carrier protein + 2 H2O (R10247, EC 2.8.1.10). Catalysed by thiazole synthase: DPQ26_04005.
(5) 2-[(2R,5Z)-2-Carboxy-4-methylthiazol-5(2H)-ylidene]ethyl phosphate <=> 2-(2-Carboxy-4-methylthiazol-5-yl)ethyl phosphate (R09977, EC 5.3.99.10). Catalysed by thiazole tautomerase (transcriptional regulator TenI): tenI (DPQ26_03990).
(6) New starting compound: Aminoimidazole ribotide <=> 4-Amino-2-methyl-5-(phosphooxymethyl)pyrimidine. Aminoimidazole ribotide + S-Adenosyl-L-methionine <=> 4-Amino-2-methyl-5-(phosphooxymethyl)pyrimidine + 5'-Deoxyadenosine + L-Methionine + Formate + CO (R03472, EC 4.1.99.17). Catalysed by phosphomethylpyrimidine synthase: thiC (DPQ26_29070).
(7) 4-Amino-2-methyl-5-(phosphooxymethyl)pyrimidine <=> 4-Amino-5-hydroxymethyl-2-methylpyrimidine diphosphate. Reaction R04509 (thiD), as in step 3 of module M00899.
(8) 4-Amino-5-hydroxymethyl-2-methylpyrimidine diphosphate + 2-(2-Carboxy-4-methylthiazol-5-yl)ethyl phosphate <=> Thiamin monophosphate. 4-Amino-5-hydroxymethyl-2-methylpyrimidine diphosphate + 2-(2-Carboxy-4-methylthiazol-5-yl)ethyl phosphate <=> Thiamin monophosphate + Diphosphate + CO2 (R10712, EC 2.5.1.3). Catalysed by thiamine-phosphate pyrophosphorylase: DPQ26_02425.
(9) Thiamin monophosphate <=> Thiamin diphosphate. Reaction R00617. No gene is listed for this step.

De novo pyrimidine biosynthesis, glutamine (+ PRPP) => UMP (module M00051, partly present)
(1) L-Glutamine <=> Carbamoyl phosphate. 2 ATP + L-Glutamine + HCO3- + H2O <=> 2 ADP + Orthophosphate + L-Glutamate + Carbamoyl phosphate (R00575, EC 6.3.5.5). Catalysed by carbamoyl-phosphate synthase large subunit: DPQ26_22320; carbamoyl-phosphate synthase small subunit: DPQ26_22325.
(2) Carbamoyl phosphate <=> N-Carbamoyl-L-aspartate. Carbamoyl phosphate + L-Aspartate <=> Orthophosphate + N-Carbamoyl-L-aspartate (R01397, EC 2.1.3.2). Catalysed by aspartate carbamoyltransferase catalytic subunit: DPQ26_22335.
(3) N-Carbamoyl-L-aspartate <=> (S)-Dihydroorotate. (S)-Dihydroorotate + H2O <=> N-Carbamoyl-L-aspartate (R01993, EC 3.5.2.3). Catalysed by dihydroorotase: DPQ26_22330, DPQ26_27215.
(4) (S)-Dihydroorotate <=> Orotate. (S)-Dihydroorotate + NAD+ <=> Orotate + H+ + NADH (R01869, EC 1.3.1.14). Catalysed by dihydroorotate dehydrogenase electron transfer subunit: DPQ26_22315; dihydroorotate dehydrogenase (NAD+) catalytic subunit: DPQ26_22310.
(5) Orotate + 5-Phospho-alpha-D-ribose 1-diphosphate <=> Orotidine 5'-phosphate. Orotidine 5'-phosphate + Diphosphate <=> Orotate + 5-Phospho-alpha-D-ribose 1-diphosphate (R01870, EC 2.4.2.10). Catalysed by orotate phosphoribosyltransferase: DPQ26_22300.
(6) Orotidine 5'-phosphate <=> UMP. Orotidine 5'-phosphate <=> UMP + CO2 (R00965, EC 4.1.1.23). Catalysed by orotidine-5'-phosphate decarboxylase: DPQ26_22305.

Leucine degradation, leucine => acetoacetate + acetyl-CoA (module M00036, partly present)
(1) L-Leucine <=> 4-Methyl-2-oxopentanoate. L-Leucine + 2-Oxoglutarate <=> 4-Methyl-2-oxopentanoate + L-Glutamate (R01090, EC 2.6.1.42). Catalysed by branched-chain amino acid aminotransferase: ilvE, DPQ26_09345.
(2) 4-Methyl-2-oxopentanoate + Enzyme N6-(lipoyl)lysine => [Dihydrolipoyllysine-residue (2-methylpropanoyl)transferase] S-(3-methylbutanoyl)dihydrolipoyllysine. 4-Methyl-2-oxopentanoate + Thiamin diphosphate <=> 3-Methyl-1-hydroxybutyl-ThPP + CO2 (R07601, EC 1.2.4.4). Catalysed by 2-oxoisovalerate dehydrogenase E1 component subunit alpha: DPQ26_23735; 2-oxoisovalerate dehydrogenase E1 component subunit beta: DPQ26_23730. Then: 3-Methyl-1-hydroxybutyl-ThPP + Enzyme N6-(lipoyl)lysine <=> [Dihydrolipoyllysine-residue (2-methylpropanoyl)transferase] S-(3-methylbutanoyl)dihydrolipoyllysine + Thiamin diphosphate (R07602, EC 1.2.4.4). Catalysed by 2-oxoisovalerate dehydrogenase E1 component subunit alpha: DPQ26_23735; 2-oxoisovalerate dehydrogenase E1 component subunit beta: DPQ26_23730.
(3) [Dihydrolipoyllysine-residue (2-methylpropanoyl)transferase] S-(3-methylbutanoyl)dihydrolipoyllysine <=> 3-Methylbutanoyl-CoA + Enzyme N6-(dihydrolipoyl)lysine. 3-Methylbutanoyl-CoA + Enzyme N6-(dihydrolipoyl)lysine <=> CoA + [Dihydrolipoyllysine-residue (2-methylpropanoyl)transferase] S-(3-methylbutanoyl)dihydrolipoyllysine (R04097, EC 2.3.1.168). Catalysed by 2-oxoisovalerate dehydrogenase E2 component (dihydrolipoyl transacylase): DPQ26_23725.
(4) Enzyme N6-(dihydrolipoyl)lysine <=> Enzyme N6-(lipoyl)lysine. Reaction R07618 (lpdA), as in step 6 of module M00009.
(5) From the product of step 3: 3-Methylbutanoyl-CoA <=> 3-Methylcrotonyl-CoA. Reaction R04095. No gene is listed for this step.
(6) 3-Methylcrotonyl-CoA <=> 3-Methylglutaconyl-CoA. Reaction R04138. No gene is listed for this step.
(7) 3-Methylglutaconyl-CoA <=> (S)-3-Hydroxy-3-methylglutaryl-CoA. Reaction R02085. No gene is listed for this step.
(8) (S)-3-Hydroxy-3-methylglutaryl-CoA <=> Acetoacetate. (S)-3-Hydroxy-3-methylglutaryl-CoA <=> Acetyl-CoA + Acetoacetate (R01360, EC 4.1.3.4). Catalysed by hydroxymethylglutaryl-CoA lyase: DPQ26_13975.

NAD biosynthesis, tryptophan => quinolinate => NAD (module M00912, partly present)
(1) L-Tryptophan <=> L-Formylkynurenine. L-Tryptophan + Oxygen <=> L-Formylkynurenine (R00678, EC 1.13.11.11). Catalysed by tryptophan 2,3-dioxygenase: kynA (DPQ26_15195).
(2) L-Formylkynurenine <=> L-Kynurenine. L-Formylkynurenine + H2O <=> Formate + L-Kynurenine (R01959, EC 3.5.1.9). Catalysed by arylformamidase: kynB (DPQ26_15200).
(3) L-Kynurenine <=> 3-Hydroxy-L-kynurenine. Reaction R01960. No gene is listed for this step.
(4) 3-Hydroxy-L-kynurenine <=> 3-Hydroxyanthranilate. 3-Hydroxy-L-kynurenine + H2O <=> 3-Hydroxyanthranilate + L-Alanine (R02668, EC 3.7.1.3). Catalysed by kynureninase: kynU (DPQ26_15205).
(5) 3-Hydroxyanthranilate <=> 2-Amino-3-carboxymuconate semialdehyde. Reaction R02665. No gene is listed for this step.
(6) 2-Amino-3-carboxymuconate semialdehyde <=> Quinolinate. Quinolinate + H2O <=> 2-Amino-3-carboxymuconate semialdehyde (R04293). Non-enzymatic.
(7) Quinolinate <=> Nicotinate D-ribonucleotide. Reaction R03348 (DPQ26_25080), as in step 3 of module M00115.
(8) Nicotinate D-ribonucleotide <=> Deamino-NAD+. Reaction R03005 (DPQ26_24595), as in step 4 of module M00115.
(9) Deamino-NAD+ <=> NAD+. Reaction R00189 (DPQ26_10090), as in step 5 of module M00115.

Pyrimidine deoxyribonucleotide biosynthesis, UDP => dTTP (module M00938, partly present)
(1) UDP <=> dUDP. Reaction R02018 (nrdE, nrdF), as in step 7 of module M00053.
(2) dUDP <=> dUTP. Reaction R02331 (DPQ26_07980), as in step 8 of module M00053.
(3) dUTP <=> dUMP. Reaction R02100. No gene is listed for this step.
(4) dUMP <=> dTMP. dUMP + 5,10-Methylenetetrahydrofolate <=> Dihydrofolate + dTMP (R02101, EC 2.1.1.45). Catalysed by thymidylate synthase: DPQ26_11120.
(5) dTMP <=> dTDP. ATP + dTMP <=> ADP + dTDP (R02094, EC 2.7.4.9). Catalysed by dTMP kinase: DPQ26_00260.
(6) dTDP <=> dTTP. ATP + dTDP <=> ADP + dTTP (R02093, EC 2.7.4.6). Catalysed by nucleoside-diphosphate kinase: DPQ26_07980.

Tyrosine degradation, tyrosine => homogentisate (module M00044, partly present)
(1) L-Tyrosine <=> 3-(4-Hydroxyphenyl)pyruvate. L-Tyrosine + 2-Oxoglutarate <=> 3-(4-Hydroxyphenyl)pyruvate + L-Glutamate (R00734, EC 2.6.1.1, 2.6.1.9). Catalysed by aspartate aminotransferase: DPQ26_08135; histidinol-phosphate aminotransferase: DPQ26_07995, DPQ26_16120. Alternatively: L-Tyrosine + H2O + Oxygen <=> 3-(4-Hydroxyphenyl)pyruvate + Ammonia + Hydrogen peroxide (R00729, EC 1.4.3.2). Catalysed by L-amino-acid oxidase: DPQ26_09740, DPQ26_10200.
(2) 3-(4-Hydroxyphenyl)pyruvate <=> Homogentisate. 3-(4-Hydroxyphenyl)pyruvate + Oxygen <=> Homogentisate + CO2 (R02521, EC 1.13.11.27). Catalysed by 4-hydroxyphenylpyruvate dioxygenase: hppD (DPQ26_01625).
(3) Homogentisate <=> 4-Maleylacetoacetate. Homogentisate + Oxygen <=> 4-Maleylacetoacetate (R02519, EC 1.13.11.5). Catalysed by homogentisate 1,2-dioxygenase: DPQ26_01635.
(4) 4-Maleylacetoacetate <=> 4-Fumarylacetoacetate. Reaction R03181. No gene is listed for this step.
(5) 4-Fumarylacetoacetate <=> Acetoacetate + Fumarate. Reaction R01364. No gene is listed for this step.

Assimilatory sulfate reduction, sulfate => H2S (module M00176, partly present)
(1) Sulfate <=> Adenylyl sulfate. ATP + Sulfate <=> Diphosphate + Adenylyl sulfate (R00529, EC 2.7.7.4). Catalysed by sulfate adenylyltransferase: sat (DPQ26_07530).
(2) Adenylyl sulfate <=> 3'-Phosphoadenylyl sulfate. ATP + Adenylyl sulfate <=> ADP + 3'-Phosphoadenylyl sulfate (R00509, EC 2.7.1.25). Catalysed by adenylylsulfate kinase: cysC (DPQ26_07535).
(3) 3'-Phosphoadenylyl sulfate <=> Sulfite. Thioredoxin + 3'-Phosphoadenylyl sulfate <=> Thioredoxin disulfide + Sulfite + Adenosine 3',5'-bisphosphate (R02021, EC 1.8.4.8). Catalysed by phosphoadenosine phosphosulfate reductase: DPQ26_07525.
(4) Sulfite <=> Hydrogen sulfide. Hydrogen sulfide + 3 NADP+ + 3 H2O <=> Sulfite + 3 NADPH + 3 H+ (R00858, EC 1.8.1.2). Catalysed by sulfite reductase (NADPH) flavoprotein alpha-component: DPQ26_26695.

Assimilatory nitrate reduction, nitrate => ammonia (module M00531, partly present)
(1) Nitrate <=> Nitrite. Nitrite + Acceptor + H2O <=> Nitrate + Reduced acceptor (R00798, EC 1.7.99.-). Catalysed by nitrate reductase / nitrite oxidoreductase, alpha subunit: DPQ26_10760; nitrate reductase / nitrite oxidoreductase, beta subunit: narH (DPQ26_10765); nitrate reductase gamma subunit: narI (DPQ26_10775).
(2) Nitrite <=> Ammonia. Ammonia + 2 H2O + 6 Oxidized ferredoxin <=> Nitrite + 6 Reduced ferredoxin + 6 H+ (R00790, EC 1.7.7.1). Catalysed by ferredoxin-nitrite reductase: DPQ26_07540. Alternatively: Ammonia + 3 NAD+ + 2 H2O <=> Nitrite + 3 NADH + 3 H+ (R00787, EC 1.7.1.4). Catalysed by nitrite reductase [NAD(P)H] small subunit: nirD (DPQ26_10840); nitrite reductase [NAD(P)H] large subunit: DPQ26_10845. Alternatively: Ammonia + 3 NADP+ + 2 H2O <=> Nitrite + 3 NADPH + 3 H+ (R00789, EC 1.7.1.4). Catalysed by nitrite reductase [NAD(P)H] small subunit: nirD; nitrite reductase [NAD(P)H] large subunit: DPQ26_10845.

Adenine ribonucleotide degradation, AMP => Urate (module M00958, partly present)
(1) AMP <=> IMP. Reaction R00181. No gene is listed for this step.
(2) IMP <=> Inosine. IMP + H2O <=> Inosine + Orthophosphate (R01126, EC 3.1.3.5). Catalysed by 5'-nucleotidase: DPQ26_23430; 5'-nucleotidase / UDP-sugar diphosphatase: DPQ26_16925.
(3) From the substrate of step 1: AMP <=> Adenosine. AMP + H2O <=> Adenosine + Orthophosphate (R00183, EC 3.1.3.5). Catalysed by 5'-nucleotidase: DPQ26_23430; 5'-nucleotidase / UDP-sugar diphosphatase: DPQ26_16925.
(4) Adenosine <=> Inosine. Adenosine + H2O <=> Inosine + Ammonia (R01560, EC 3.5.4.4). Catalysed by purine-nucleoside/S-methyl-5'-thioadenosine phosphorylase / adenosine deaminase: pgeF.
(5) Inosine <=> Hypoxanthine. Inosine + Orthophosphate <=> Hypoxanthine + alpha-D-Ribose 1-phosphate (R01863, EC 2.4.2.1). Catalysed by purine-nucleoside phosphorylase: DPQ26_23360; purine-nucleoside phosphorylase: deoD (DPQ26_07725); purine-nucleoside/S-methyl-5'-thioadenosine phosphorylase / adenosine deaminase: pgeF.
(6) Hypoxanthine <=> Xanthine. Reaction R01768 or R01769. No gene is listed for this step.
